# Cardiolipin Biosynthesis CL(18:2(9Z,12Z)/18:2(9Z,12Z)/20:5(5Z,8Z,11Z,14Z,17Z)/18:2(9Z,12Z)) (PW301261)

Organism: Mus musculus
Category: Metabolic
Propagated by homology from PW219439

## Description
Cardiolipin (CL) is an important component of the inner mitochondrial membrane where it constitutes about 20% of the total lipid composition. It is essential for the optimal function of numerous enzymes that are involved in mitochondrial energy metabolism (Wikipedia). Cardiolipin biosynthesis occurs mainly in the mitochondria, but there also exists an alternative synthesis route for CDP-diacylglycerol that takes place in the endoplasmic reticulum. This second route may supplement this pathway. All membrane-localized enzymes are coloured dark green in the image. First, dihydroxyacetone phosphate (or glycerone phosphate) from glycolysis is used by the cytosolic enzyme glycerol-3-phosphate dehydrogenase [NAD(+)] to synthesize sn-glycerol 3-phosphate. Second, the mitochondrial outer membrane enzyme glycerol-3-phosphate acyltransferase esterifies an acyl-group to the sn-1 position of sn-glycerol 3-phosphate to form 1-acyl-sn-glycerol 3-phosphate (lysophosphatidic acid or LPA). Third, the enzyme 1-acyl-sn-glycerol-3-phosphate acyltransferase converts LPA into phosphatidic acid (PA or 1,2-diacyl-sn-glycerol 3-phosphate) by esterifying an acyl-group to the sn-2 position of the glycerol backbone. PA is then transferred to the inner mitochondrial membrane to continue cardiolipin synthesis. Fourth, magnesium-dependent phosphatidate cytidylyltransferase catalyzes the conversion of PA into CDP-diacylglycerol. Fifth, CDP-diacylglycerol--glycerol-3-phosphate 3-phosphatidyltransferase synthesizes phosphatidylglycerophosphate (PGP). Sixth, phosphatidylglycerophosphatase and protein-tyrosine phosphatase dephosphorylates PGP to form phosphatidylglycerol (PG). Last, cardiolipin synthase catalyzes the synthesis of cardiolipin by transferring a phosphatidyl group from a second CDP-diacylglycerol to PG. It requires a divalent metal cation cofactor.

## Proteins
Glycerol-3-phosphate dehydrogenase [NAD(+)], cytoplasmic (Gpd1, P13707); Glycerol-3-phosphate dehydrogenase [NAD(+)], cytoplasmic (Gpd1, Q5DTS5); 1-Acyl-sn-glycerol-3-phosphate acyltransferase epsilon (Agpat5, Q9D1E8); 1-acyl-sn-glycerol-3-phosphate acyltransferase epsilon (Agpat5, Q8CGN6); Phosphatidate cytidylyltransferase 2 (Cds2, Q99L43); Phosphatidate cytidylyltransferase 2 (Cds2, Q6NSU1); CDP-diacylglycerol--glycerol-3-phosphate 3-phosphatidyltransferase, mitochondrial (Pgs1, Q8BHF7); CDP-diacylglycerol--glycerol-3-phosphate 3-phosphatidyltransferase, mitochondrial (Pgs1, Q8R4R7); Phosphatidylglycerophosphatase and protein-tyrosine phosphatase 1 (Ptpmt1, Q66GT5); Phosphatidylglycerophosphatase and protein-tyrosine phosphatase 1 (Ptpmt1, Q9D622); Glycerol-3-phosphate acyltransferase; Cardiolipin synthase

## Genes in the diagram
Gpam, Crls1

## Metabolites
CDP-DG(18:2(9Z,12Z)/18:2(9Z,12Z)); Coenzyme A; Cytidine monophosphate; Cytidine triphosphate; Dihydroxyacetone phosphate; Glycerol 3-phosphate; Hydrogen Ion; Linoleoyl-CoA; LysoPA(18:2(9Z,12Z)/0:0); NAD; NADH; PA(18:2(9Z,12Z)/18:2(9Z,12Z)); PG(16:0/16:0); PGP(18:2(9Z,12Z)/18:2(9Z,12Z)); Phosphate; Pyrophosphate; Water

## Reactions among these elements
1. Dihydroxyacetone phosphate + NADH => Glycerol 3-phosphate + NAD; catalysed by Glycerol-3-phosphate dehydrogenase [NAD(+)], cytoplasmic (Gpd1)
2. Linoleoyl-CoA + Glycerol 3-phosphate => Coenzyme A + LysoPA(18:2(9Z,12Z)/0:0); catalysed by Glycerol-3-phosphate acyltransferase (Gpam), glycerol-3-phosphate acyltransferase
3. LysoPA(18:2(9Z,12Z)/0:0) + Linoleoyl-CoA => PA(18:2(9Z,12Z)/18:2(9Z,12Z)) + Coenzyme A; catalysed by 1-Acyl-sn-glycerol-3-phosphate acyltransferase epsilon (Agpat5)
4. Cytidine triphosphate + PA(18:2(9Z,12Z)/18:2(9Z,12Z)) => Pyrophosphate + CDP-DG(18:2(9Z,12Z)/18:2(9Z,12Z)); catalysed by Phosphatidate cytidylyltransferase 2 (Cds2)
5. CDP-DG(18:2(9Z,12Z)/18:2(9Z,12Z)) + Glycerol 3-phosphate => PGP(18:2(9Z,12Z)/18:2(9Z,12Z)) + Cytidine monophosphate; catalysed by CDP-diacylglycerol--glycerol-3-phosphate 3-phosphatidyltransferase, mitochondrial (Pgs1)